Cardiolipin Biosynthesis CL(20:5(5Z,8Z,11Z,14Z,17Z)/20:2(11Z,14Z)/16:0/22:5(7Z,10Z,13Z,16Z,19Z)) (PW248955)

Organism: Homo sapiens
Category: Metabolic

Summary:
Cardiolipin (CL) is an important component of the inner mitochondrial membrane where it constitutes about 20% of the total lipid composition. It is essential for the optimal function of numerous enzymes that are involved in mitochondrial energy metabolism (Wikipedia). Cardiolipin biosynthesis occurs mainly in the mitochondria, but there also exists an alternative synthesis route for CDP-diacylglycerol that takes place in the endoplasmic reticulum. This second route may supplement this pathway. All membrane-localized enzymes are coloured dark green in the image. First, dihydroxyacetone phosphate (or glycerone phosphate) from glycolysis is used by the cytosolic enzyme glycerol-3-phosphate dehydrogenase [NAD(+)] to synthesize sn-glycerol 3-phosphate. Second, the mitochondrial outer membrane enzyme glycerol-3-phosphate acyltransferase esterifies an acyl-group to the sn-1 position of sn-glycerol 3-phosphate to form 1-acyl-sn-glycerol 3-phosphate (lysophosphatidic acid or LPA). Third, the enzyme 1-acyl-sn-glycerol-3-phosphate acyltransferase converts LPA into phosphatidic acid (PA or 1,2-diacyl-sn-glycerol 3-phosphate) by esterifying an acyl-group to the sn-2 position of the glycerol backbone. PA is then transferred to the inner mitochondrial membrane to continue cardiolipin synthesis. Fourth, magnesium-dependent phosphatidate cytidylyltransferase catalyzes the conversion of PA into CDP-diacylglycerol. Fifth, CDP-diacylglycerol--glycerol-3-phosphate 3-phosphatidyltransferase synthesizes phosphatidylglycerophosphate (PGP). Sixth, phosphatidylglycerophosphatase and protein-tyrosine phosphatase dephosphorylates PGP to form phosphatidylglycerol (PG). Last, cardiolipin synthase catalyzes the synthesis of cardiolipin by transferring a phosphatidyl group from a second CDP-diacylglycerol to PG. It requires a divalent metal cation cofactor.

Reactions among these elements:
1. Dihydroxyacetone phosphate + NADH => Glycerol 3-phosphate + NAD; enzyme: Glycerol-3-phosphate dehydrogenase [NAD(+)], cytoplasmic (GPD1)
2. Eicosapentaenoyl-CoA + Glycerol 3-phosphate => Coenzyme A + LysoPA(20:5(5Z,8Z,11Z,14Z,17Z)/0:0); enzyme: Glycerol-3-phosphate acyltransferase (GPAM)

Proteins:
Glycerol-3-phosphate dehydrogenase [NAD(+)], cytoplasmic (GPD1, P21695); 1-Acyl-sn-glycerol-3-phosphate acyltransferase epsilon (AGPAT5, Q9NUQ2); Phosphatidate cytidylyltransferase 2 (CDS2, O95674); CDP-diacylglycerol--glycerol-3-phosphate 3-phosphatidyltransferase, mitochondrial (PGS1, Q32NB8); Phosphatidylglycerophosphatase and protein-tyrosine phosphatase 1 (PTPMT1, Q8WUK0); Cardiolipin synthase (CRLS1, Q9UJA2); Glycerol-3-phosphate acyltransferase

Genes in the diagram:
GPAM

Metabolites:
CDP-DG(16:0/22:5(7Z,10Z,13Z,16Z,19Z)); Coenzyme A; Cytidine monophosphate; Cytidine triphosphate; Dihydroxyacetone phosphate; Eicosadienoyl-CoA; Eicosapentaenoyl-CoA; Glycerol 3-phosphate; Hydrogen Ion; LysoPA(20:5(5Z,8Z,11Z,14Z,17Z)/0:0); NAD; NADH; PA(20:5(5Z,8Z,11Z,14Z,17Z)/20:2(11Z,14Z)); PG(16:0/16:0); Phosphate; Pyrophosphate; Water

References:
PMID 16678169, PMID 21173190, PMID 22409430, PMID 18238778